Sulfur metabolism - Haloplanus rubicundus CBA1113
KEGG pathway haj00920
Organism: Haloplanus rubicundus CBA1113 (Prokaryotes > Archaea > Methanobacteriota > Haloplanus)
Projected from a reference pathway through KEGG orthologs, so not all of it need apply to this organism.
Class: Metabolism > Energy metabolism

Sulfur is an essential element for life and the metabolism of organic sulfur compounds plays an important role in the global sulfur cycle. Sulfur occurs in various oxidation states ranging from +6 in sulfate to -2 in sulfide (H2S). Sulfate reduction can occur in both an energy consuming assimilatory pathway and an energy producing dissimilatory pathway. The assimilatory pathway, which is found in a wide range of organisms, produces reduced sulfur compounds for the biosynthesis of S-containing amino acids and does not lead to direct excretion of sulfide. In the dissimilatory pathway, which is restricted to obligatory anaerobic bacterial and archaeal lineages, sulfate (or sulfur) is the terminal electron acceptor of the respiratory chain producing large quantities of inorganic sulfide. Both pathways start from the activation of sulfate by reaction with ATP to form adenylyl sulfate (APS). In the assimilatory pathway APS is converted to 3'-phosphoadenylyl sulfate (PAPS) and then reduced to sulfite, and sulfite is further reduced to sulfide by the assimilatory sulfite reductase. In the dissimilatory pathway APS is directly reduced to sulfite, and sulfite is further reduced to sulfide by the dissimilatory sulfite reductase. The capacity for oxidation of sulfur is quite widespread among bacteria and archaea, comprising phototrophs and chemolithoautotrophs. The SOX (sulfur-oxidation) system is a well-known sulfur oxidation pathway and is found in both photosynthetic and non-photosynthetic sulfur-oxidizing bacteria. Green sulfur bacteria and purple sulfur bacteria carry out anoxygenic photosynthesis with reduced sulfur compounds such as sulfide and elemental sulfur, as well as thiosulfate (in some species with the SOX system), as the electron donor for photoautotrophic growth. In some chemolithoautotrophic sulfur oxidizers (such as Thiobacillus denitrificans), it has been suggested that dissimilatory sulfur reduction enzymes operate in the reverse direction, forming a sulfur oxidation pathway from sulfite to APS and then to sulfate.

Cysteine biosynthesis, serine => cysteine (module M00021, complete in this genome):
1. L-Serine => O-Acetyl-L-serine. L-Serine + Acetyl-CoA <=> O-Acetyl-L-serine + CoA (R00586, EC 2.3.1.30). Catalysed by serine O-acetyltransferase: DU500_02370.
2. O-Acetyl-L-serine + Hydrogen sulfide => L-Cysteine. O-Acetyl-L-serine + Hydrogen sulfide <=> L-Cysteine + Acetate (R00897, EC 2.5.1.47). Catalysed by cysteine synthase: cysK (DU500_03605), DU500_10340.

Further reactions:
  3'-Phosphoadenylyl sulfate => Sulfite. Thioredoxin + 3'-Phosphoadenylyl sulfate <=> Thioredoxin disulfide + Sulfite + Adenosine 3',5'-bisphosphate (R02021, EC 1.8.4.8). Catalysed by phosphoadenosine phosphosulfate reductase: DU500_11805.
  Thiosulfate => Tetrathionate. 2 Thiosulfate + 2 Ferricytochrome c <=> Tetrathionate + 2 Ferrocytochrome c (R00029, EC 1.8.2.2). Catalysed by thiosulfate dehydrogenase: DU500_15675.
  Hydrogen sulfide => Polysulfide. n Hydrogen sulfide + n Quinone <=> Polysulfide + n Hydroquinone (R10152, EC 1.8.5.4). Catalysed by sulfide:quinone oxidoreductase: DU500_02560.
  Methanethiol => Hydrogen sulfide. Methanethiol + Oxygen + H2O <=> Hydrogen sulfide + Formaldehyde + Hydrogen peroxide (R01851, EC 1.8.3.4). Catalysed by methanethiol oxidase: DU500_10170.
  Thiosulfate => Sulfite. Thiosulfate + Cyanide ion <=> Sulfite + Thiocyanate (R01931, EC 2.8.1.1). Catalysed by thiosulfate/3-mercaptopyruvate sulfurtransferase: DU500_03390, DU500_03395.
  L-Homoserine => O-Succinyl-L-homoserine. Succinyl-CoA + L-Homoserine <=> CoA + O-Succinyl-L-homoserine (R01777, EC 2.3.1.46). Catalysed by homoserine O-acetyltransferase/O-succinyltransferase: metX (DU500_02930), DU500_03495.

Other genes on the map:
  DU500_03295: DUF3834 domain-containing protein [K15553]
  DU500_03300: ABC transporter permease [K15554]
  DU500_03305: ABC transporter ATP-binding protein [K15555; EC 7.6.2.14]

Compounds on the reference map, across all species:
Acetate; Succinate; 3'-Phosphoadenylyl sulfate; Adenosine 3',5'-bisphosphate; Sulfate; L-Serine; Acetaldehyde; Sulfur; Sulfite; L-Cysteine; L-Homocysteine; Adenylyl sulfate; Taurine; L-Homoserine; Hydrogen sulfide; Thiosulfate; Methanethiol; Dimethyl sulfide; O-Acetyl-L-serine; O-Succinyl-L-homoserine; Trithionate; Tetrathionate; 2-(Methylthio)ethanesulfonate; S,S-Dimethyl-beta-propiothetin; 3-(Methylthio)propanoate; Dimethyl sulfone; Dimethyl sulfoxide; Methanesulfonic acid; Alkanesulfonate; S-Sulfanylglutathione; Polysulfide; 3-(Methylthio)propanoyl-CoA; 3-(Methylthio)acryloyl-CoA; Protein-trisulfide

Modules complete in this genome:
  Cysteine biosynthesis, serine => cysteine (M00021)

Related pathways:
  Glycine, serine and threonine metabolism; Cysteine and methionine metabolism; Methane metabolism; Other carbon fixation pathways
